Model Exported from COBRA Toolbox (emilpaulitz/PCM): MetaCyc:glutamate-glutamine shuttle
Organism: an organism or community that the file does not name
4 reactions and 4 genes.

reaction | equation | compartment | EC | gene rule | PMID
Gln synthetase | Adenosine 5-triphosphate + Glutamate + Ammonia => Adenosine 5-diphosphate + Orthophosphate + Glutamine + H+, proton | chloroplast | 6.3.1.2 | ATBay_0_5G35890 | -
L-glutamate:ferredoxin oxidoreductase (transaminating) | alpha-Ketoglutarate, 2-Oxoglutarate + Glutamine + 2 H+, proton + 2 Reduced ferredoxin => 2 Glutamate + 2 Oxidized ferredoxin | chloroplast | 1.4.7.1 | ATBay_0_2G40510 | -
L-glutamate:ferredoxin oxidoreductase (transaminating) | alpha-Ketoglutarate, 2-Oxoglutarate + Glutamine + 2 H+, proton + 2 Reduced ferredoxin => 2 Glutamate + 2 Oxidized ferredoxin | chloroplast | 1.4.7.1 | ATBay_0_5G13020 | -
L-glutamate:ferredoxin oxidoreductase (transaminating) | alpha-Ketoglutarate, 2-Oxoglutarate + Glutamine + 2 H+, proton + 2 Reduced ferredoxin => 2 Glutamate + 2 Oxidized ferredoxin | chloroplast | 1.4.7.1 | ATBay_0_5G52120 | -

Genes: ATBay_0_5G35890, ATBay_0_2G40510, ATBay_0_5G13020, ATBay_0_5G52120